One subsystem of BiGGr 562_33282, a genome-scale metabolic model of Escherichia coli (genome 562.33282): 8 reactions and 9 genes.
The model file names no subsystems; reactions are grouped by the subsystem or pathway that their identifiers have in BiGG, VMH, KEGG or MetaCyc, so a group may be only a fragment of its pathway.

1. histidinol dehydrogenase, EC 1.1.1.23
   H2O + L-histidinol(1+) + 2 NAD(1-) -> 3 hydron + L-histidine zwitterion + 2 NADH(2-)  (cytosol)
   Genes: MJBJOAOO_03170
   Rhea 20641

2. phosphoribosylpyrophosphate synthetase, EC 2.7.6.1
   ATP(4-) + D-ribofuranose 5-phosphate(2-) <-> adenosine 5'-monophosphate(2-) + hydron + 5-O-phosphonato-alpha-D-ribofuranosyl diphosphate(5-)  (cytosol)
   Genes: MJBJOAOO_02283
   Rhea 15609

3. ATP phosphoribosyltransferase, EC 2.4.2.17
   ATP(4-) + 5-O-phosphonato-alpha-D-ribofuranosyl diphosphate(5-) -> diphosphate(3-) + 1-(5-phospho-beta-D-ribosyl)-ATP(6-)  (cytosol)
   Genes: MJBJOAOO_03169
   Rhea 18473

4. phosphoribosyl-ATP pyrophosphatase, EC 3.6.1.31
   H2O + 1-(5-phospho-beta-D-ribosyl)-ATP(6-) -> hydron + diphosphate(3-) + 1-(5-phosphonato-beta-D-ribosyl)-5'-AMP(4-)  (cytosol)
   Genes: MJBJOAOO_03176
   Rhea 22828

5. 1-(5-phosphoribosyl)-5-[(5-phosphoribosylamino)methylideneamino)imidazole-4-carboxamide isomerase, EC 5.3.1.16
   1-(5-phospho-beta-D-ribosyl)-5-[(5-phospho-beta-D-ribosylamino)methylideneamino]imidazole-4-carboxamide(4-) <-> 5-[(5-phospho-1-deoxy-D-ribulos-1-ylimino)methylamino]-1-(5-phospho-beta-D-ribosyl)imidazole-4-carboxamide(4-)  (cytosol)
   Genes: MJBJOAOO_03174
   Rhea 15469

6. Imidazole-glycerol-3-phosphate synthase, EC 2.4.2.-, 4.1.3.-, 4.3.2.
   L-glutamine + 5-[(5-phospho-1-deoxy-D-ribulos-1-ylimino)methylamino]-1-(5-phospho-beta-D-ribosyl)imidazole-4-carboxamide(4-) -> 5-amino-1-(5-phospho-D-ribosyl)imidazole-4-carboxamide(2-) + D-erythro-1-(imidazol-4-yl)glycerol 3-phosphate(2-) + L-glutamate(1-) + hydron  (cytosol)
   Genes: MJBJOAOO_03173 and MJBJOAOO_03175
   Rhea 24793

7. imidazoleglycerol-phosphate dehydratase, EC 4.2.1.19
   D-erythro-1-(imidazol-4-yl)glycerol 3-phosphate(2-) -> H2O + 3-(imidazol-4-yl)-2-oxopropyl phosphate(2-)  (cytosol)
   Genes: MJBJOAOO_03172
   Rhea 11040

8. histidinol-phosphate transaminase, EC 2.6.1.9
   L-glutamate(1-) + 3-(imidazol-4-yl)-2-oxopropyl phosphate(2-) -> 2-oxoglutarate(2-) + L-histidinol phosphate(1-)  (cytosol)
   Genes: MJBJOAOO_03171
   Rhea 23744

Subsystem: Histidine metabolism